Pathway: Nitrogen metabolism - Massilia sp. NR 4-1
KEGG pathway mnr00910
Organism: Massilia sp. NR 4-1 (Prokaryotes > Bacteria > Betaproteobacteria > Massilia)
Projected from a reference pathway through KEGG orthologs, so not all of it need apply to this organism.
Class: Metabolism > Energy metabolism

[Denitrification, nitrate => nitrogen (module M00529, complete in this genome)]
(1) Nitrate <=> Nitrite. Nitrite + Acceptor + H2O <=> Nitrate + Reduced acceptor (R00798, EC 1.7.99.-). Catalysed by nitrate reductase / nitrite oxidoreductase, alpha subunit: narZ (ACZ75_02410); nitrate reductase / nitrite oxidoreductase, beta subunit: narH (ACZ75_02415); assimilatory nitrate reductase catalytic subunit: ACZ75_21845; nitrate reductase gamma subunit: ACZ75_02425; nitrate reductase (cytochrome): ACZ75_05560; nitrate reductase (cytochrome), electron transfer subunit: ACZ75_05565.
* Alternative to step 1: Nitrate => Nitrite. 2 Ferrocytochrome + Nitrate <=> 2 Ferricytochrome + Nitrite + H2O (R03071, EC 1.9.6.1). Catalysed by nitrate reductase (cytochrome): ACZ75_05560.
(2) Nitrite => Nitric oxide. Nitric oxide + H2O + Ferricytochrome c <=> Nitrite + Ferrocytochrome c + H+ (R00783, EC 1.7.2.1). Catalysed by nitrite reductase (NO-forming): ACZ75_02345. Alternatively: Nitric oxide + H2O + Oxidized azurin <=> Nitrite + Reduced azurin + H+ (R00785, EC 1.7.2.1). Catalysed by nitrite reductase (NO-forming): ACZ75_02345.
(3) Nitric oxide => Nitrous oxide. 2 Nitric oxide + 2 Ferrocytochrome c + 2 H+ <=> Nitrous oxide + 2 Ferricytochrome c + H2O (R00294, EC 1.7.2.5). Catalysed by nitric oxide reductase subunit C: ACZ75_05575; nitric oxide reductase subunit B: ACZ75_02360, ACZ75_05580.
(4) Nitrous oxide => Nitrogen. Nitrogen + 2 Ferricytochrome c + H2O <=> Nitrous oxide + 2 Ferrocytochrome c + 2 H+ (R02804, EC 1.7.2.4). Catalysed by nitrous-oxide reductase: ACZ75_02130.

[Dissimilatory nitrate reduction, nitrate => ammonia (module M00530, complete in this genome)]
(1) Nitrate => Nitrite. Reaction R00798 (narZ, narH, ACZ75_21845, ACZ75_02425, ACZ75_05560, ACZ75_05565), as in step 1 of module M00529. Alternatively: Nitrate + Hydroquinone <=> Nitrite + Quinone + H2O (R09497, EC 1.7.5.1). Catalysed by nitrate reductase / nitrite oxidoreductase, alpha subunit: narZ; nitrate reductase / nitrite oxidoreductase, beta subunit: narH; nitrate reductase gamma subunit: ACZ75_02425. Alternatively: Reaction R03071 (ACZ75_05560), as in the alternative to step 1 of module M00529.
(2) Nitrite => Ammonia. Ammonia + 3 NAD+ + 2 H2O <=> Nitrite + 3 NADH + 3 H+ (R00787, EC 1.7.1.15). Catalysed by nitrite reductase (NADH) large subunit: ACZ75_21830; nitrite reductase (NADH) small subunit: ACZ75_21835.

[Further reactions]
* Ammonia => L-Glutamine. ATP + L-Glutamate + Ammonia <=> ADP + Orthophosphate + L-Glutamine (R00253, EC 6.3.1.2). Catalysed by glutamine synthetase: ACZ75_21860.
* L-Glutamate <=> Ammonia. L-Glutamate + NAD+ + H2O <=> 2-Oxoglutarate + Ammonia + NADH + H+ (R00243, EC 1.4.1.2, 1.4.1.3). Catalysed by glutamate dehydrogenase (NAD(P)+): ACZ75_09455; glutamate dehydrogenase: ACZ75_21170.
* L-Glutamate <=> Ammonia. L-Glutamate + NADP+ + H2O <=> 2-Oxoglutarate + Ammonia + NADPH + H+ (R00248, EC 1.4.1.13, 1.4.1.3). Catalysed by glutamate dehydrogenase (NAD(P)+): ACZ75_09455; glutamate synthase (NADPH) large chain: ACZ75_19780; glutamate synthase (NADPH) small chain: gltD (ACZ75_19785).
* L-Glutamine => L-Glutamate. 2 L-Glutamate + NADP+ <=> L-Glutamine + 2-Oxoglutarate + NADPH + H+ (R00114, EC 1.4.1.13). Catalysed by glutamate synthase (NADPH) large chain: ACZ75_19780; glutamate synthase (NADPH) small chain: gltD.
* CO2 => HCO3-. HCO3- + H+ <=> CO2 + H2O (R10092, EC 4.2.1.1). Catalysed by carbonic anhydrase: ACZ75_21775; carbonic anhydrase: ACZ75_23325, ACZ75_04640.
* 2-Nitropropane => Nitrite. Ethylnitronate + Oxygen + Reduced FMN <=> Acetaldehyde + Nitrite + FMN + H2O (R00025, EC 1.13.12.16). Catalysed by nitronate monooxygenase: ACZ75_18720, ACZ75_18995, ACZ75_11260.

[Other genes on the map]
* ACZ75_02370: MFS transporter [K02575]
* ACZ75_02375: nitrate/nitrite transporter NarK [K02575]
* ACZ75_21825: MFS transporter [K02575]

[Modules complete in this genome]
* Denitrification, nitrate => nitrogen (M00529)
* Dissimilatory nitrate reduction, nitrate => ammonia (M00530)
